1308.1128 (emmamglass/ProbioticsAndWomensHealth): Starch and sucrose metabolism
Organism: Streptococcus thermophilus
12 reactions and 19 genes.
The model file names no subsystems; reactions are grouped by the subsystem or pathway that their identifiers have in BiGG, VMH, KEGG or MetaCyc, so a group may be only a fragment of its pathway.
Identifiers like sagq:EP23_03045 are KEGG genes, often of other species, which seem to stand in for this genome's matching genes.

1. rxn11965 (rxn11965_c), EC 2.7.1.69
   TRHL + Protein N-pros-phosphohistidine ⇌ Trehalose 6-phosphate + Protein histidine  (cytosol)
   Genes: sagq:EP23_03045 or ssah:HSISS4_01786 or ssr:SALIVB_2022 or stu:STH8232_0627 or stc:str0192

2. Alpha,Alpha-Trehalose-6-Phosphate Phosphoglucohydrolase (rxn15073_c), EC 3.2.1.122
   H2O + Trehalose 6-phosphate ⇌ ALPHA-D-GLUCOSE + 6-O-phosphonato-alpha-D-glucopyranose  (cytosol)
   Genes: ssr:SALIVB_2021

3. R06088 (rxn28256_c), EC 3.2.1.20, 3.2.1.26, 3.2.1.48
   Sucrose + H2O ⇌ ALPHA-D-GLUCOSE + FRUCTOSE  (cytosol)
   Genes: stc:str1735

4. Hexokinase (rxn38344_c), EC 2.7.1.1, 2.7.1.4
   FRUCTOSE + ATP ⇌ ADP + H+ + 6-O-phosphonato-beta-D-fructofuranose  (cytosol)
   Genes: stl:stu1733

5. Protein-N(pai)-phosphohistidine:sugar N(pai)-phosphotransferase (rxn15449_c), EC 2.7.1.69
   Maltose + Protein N-pros-phosphohistidine ⇌ maltose-6-phosphate + Protein histidine  (cytosol)
   Genes: sagq:EP23_03045 or stu:STH8232_0627 or stc:str0191 or stc:str0192 or stu:STH8232_0283

6. R06212 (rxn15604_c), EC 2.7.1.69
   Sucrose + Protein N-pros-phosphohistidine ⇌ 6-Phosphosucrose + Protein histidine  (cytosol)
   Genes: stl:stu1734 or cac:CA_C0423

7. Beta-Fructofuranosidase (rxn30018_c), EC 3.2.1.26
   6-Phosphosucrose + H2O ⇌ D-glucose-6-phosphate + D-Fructose  (cytosol)
   Genes: stc:str1735

8. 1,4-alpha-D-Glucan:orthophosphate alpha-D-glucosyltransferase (rxn31426_c), EC 2.4.1.1
   Amylose + Glucose-1-phosphate ⇌ Starch + Phosphate  (cytosol)
   Genes: stc:str1012 or stc:str1013 or stl:stu1033 or jep:BW721_00145

9. beta-D-Glucose 1-phosphate 1,6-phosphomutase (rxn01967_c), EC 5.4.2.6
   beta-D-Glucose 1-phosphate ⇌ beta-D-Glucose 6-phosphate  (cytosol)
   Genes: ste:STER_0426

10. UDP glucuronic epimerase (rxn38824_c), EC 5.1.3.6
   UDPglucuronate ⇌ UDPgalacturonate  (cytosol)
   Genes: deo:CAY53_10930

11. D-Glucoside glucohydrolase (rxn06403_c), EC 3.2.1.21
   D-Glucoside + H2O ⇌ ROH + D-Glucose  (cytosol)
   Genes: now:GBF35_11770

12. Cellobiose Glucohydrolase (rxn33580_c), EC 3.2.1.21
   CELB + H2O ⇌ 2 beta-D-Glucose  (cytosol)
   Genes: now:GBF35_11770